Galactose metabolism in Nocardia brasiliensis ATCC 700358
Subsystem of KBase model GCF_000250675.2, a genome-scale metabolic model of Nocardia brasiliensis ATCC 700358. It holds 5 reactions and 16 genes.
The model file names no subsystems; reactions are grouped by the subsystem or pathway that their identifiers have in BiGG, VMH, KEGG or MetaCyc, so a group may be only a fragment of its pathway.

reaction | equation | compartment | EC | gene rule | PMID
ATP:D-tagatose-6-phosphate 1-phosphotransferase | ATP + D-Tagatose 6-phosphate ⇌ ADP + H+ + D-Tagatose 1,6-biphosphate | cytosol | 2.7.1.11, 2.7.1.144, 2.7.1.56 | (O3I_RS18190 and O3I_RS39505) or O3I_RS32125 | -
D-tagatose 1,6-bisphosphate D-glyceraldehyde-3-phosphate-lyase (glycerone-phosphate-forming) | D-Tagatose 1,6-biphosphate ⇌ Glycerone-phosphate + Glyceraldehyde3-phosphate | cytosol | 4.1.2.40 | O3I_RS39510 | -
UDPglucose 4-epimerase | UDP-glucose ⇌ UDP-galactose | cytosol | 5.1.3.2 | O3I_RS29815 and O3I_RS04875 and O3I_RS41435 and O3I_RS39000 and O3I_RS15155 and O3I_RS14290 and O3I_RS31625 and O3I_RS17945 and O3I_RS07525 and O3I_RS16655 | -
UDP-D-galactopyranose furanomutase | UDP-galactose ⇌ UDP-D-galacto-1,4-furanose | cytosol | 5.4.99.9 | O3I_RS00690 | -
ATP:D-galactose 1-phosphotransferase | ATP + Galactose ⇌ ADP + H+ + D-Galactose 1-phosphate | cytosol | 2.7.1.6 | O3I_RS34445 | -